A KEGG organism pathway
Organism: Stenotrophomonas sp. LM091 (Prokaryotes > Bacteria > other Gammaproteobacteria > Stenotrophomonas)
Derived from the reference map by orthology, which does not show that the pathway is active here.

[Genes]
BIZ42_15710: sulfurtransferase [K01011; EC 2.8.1.1, 2.8.1.2]
BIZ42_18850: tRNA 2-thiouridine(34) synthase MnmA [K00566; EC 2.8.1.13]
BIZ42_17675: molybdopterin biosynthesis protein MoeB [K21147; EC 2.7.7.80, 2.7.7.-, 2.8.1.11, 2.8.1.-]
BIZ42_05505: sulfur carrier protein ThiS [K03154]
BIZ42_15665: hypothetical protein

Name of this pathway: Sulfur relay system - Stenotrophomonas sp. LM091
KEGG pathway slm04122
Class: Genetic Information Processing > Folding, sorting and degradation
